AGORA2 Acinetobacter baumannii IS 235: Nucleotide interconversion
Organism: Acinetobacter baumannii IS 235
56 reactions and 30 genes.

1. Adenylate Kinase, EC 2.7.4.3
   AMP + ATP ⇌ 2 ADP  (cytosol)
   Genes: 903905.3.2009_17.peg
   Rhea 12976; KEGG R00127; MetaNetX MNXR95450

2. adenylate kinase (Inorganic triphosphate), EC 2.7.4.3
   AMP + triphosphate(5-) ⇌ ADP + Diphosphate  (cytosol)
   Genes: ACINIS235_RS14805
   MetaNetX MNXR480

3. Adentylate Kinase (GTP), EC 2.7.4.10, 2.7.4.4
   AMP + GTP ⇌ ADP + GDP  (cytosol)
   Genes: 903905.3.2009_17.peg
   MetaNetX MNXR95452

4. Adenylate Cyclase, EC 4.6.1.1
   ATP → 3,5-cyclic AMP(1-) + Diphosphate  (cytosol)
   Genes: (ACINIS235_RS21645 or ACINIS235_RS17285) or (ACINIS235_RS21645 or ACINIS235_RS17285)
   Rhea 15392; KEGG R00089; MetaNetX MNXR95444

5. ADPribose Diphosphatase, EC 3.6.1.13
   ADPribose + H2O → AMP + 2 H+ + alpha-D-Ribose 5-phosphate  (cytosol)
   Genes: ACINIS235_RS0104615
   MetaNetX MNXR95480

6. Adenylosuccinate Synthase, EC 6.3.4.4
   L-aspartate + GTP + IMP → N6-(1,2-Dicarboxyethyl)-AMP + GDP + 2 H+ + phosphate  (cytosol)
   Genes: 903905.3.3130.peg
   Rhea 15756; KEGG R01135; MetaNetX MNXR95495

7. Ap4A hydrolase, EC 3.6.1.41
   P(1),P(4)-bis(5-adenosyl) tetraphosphate(4-) + H2O → 2 ADP + 2 H+  (cytosol)
   Genes: ACINIS235_RS09080
   MetaNetX MNXR734

8. 3, 5-Bisphosphate Nucleotidase, EC 3.1.3.7, 3.1.3.97
   H2O + adenosine 3,5-bismonophosphate(4-) → AMP + phosphate  (cytosol)
   Genes: ACINIS235_RS21595
   Rhea 10043; KEGG R00188; MetaNetX MNXR96321

9. Cytidylate Kinase (CMP), EC 2.7.4.14, 2.7.4.25
   ATP + CMP ⇌ ADP + CDP  (cytosol)
   Genes: ACINIS235_RS21475
   Rhea 11603; KEGG R00512; MetaNetX MNXR97047

10. adenylate kinase (CTP)
   AMP + CTP ⇌ ADP + CDP  (cytosol)
   Genes: 903905.3.2009_17.peg

11. Nucleoside-Diphosphate Kinase (ATP:CDP), EC 2.7.4.6
   ATP + CDP ⇌ ADP + CTP  (cytosol)
   Genes: ACINIS235_RS12090
   Rhea 25240; KEGG R00570; MetaNetX MNXR101936

12. dCTP deaminase, EC 3.5.4.13
   CTP + H2O + H+ → Ammonium + UTP  (cytosol)
   Genes: ACINIS235_RS10025
   MetaNetX MNXR82167

13. CTP Synthase (NH3), EC 6.3.4.2
   ATP + Ammonium + UTP → ADP + CTP + 2 H+ + phosphate  (cytosol)
   Genes: ACINIS235_RS15915
   Rhea 16600; KEGG R00571; MetaNetX MNXR96944

14. Nucleoside-Diphosphate Kinase (ATP:UDP), EC 2.7.4.6
   ATP + UDP ⇌ ADP + UTP  (cytosol)
   Genes: 903905.3.1445_16.peg
   Rhea 25101; KEGG R00156; MetaNetX MNXR101935

15. Uridine triphosphate:AMP phosphotransferase, EC 2.7.4.10
   AMP + UTP ⇌ ADP + UDP  (cytosol)
   Genes: 903905.3.2009_17.peg
   MetaNetX MNXR73615

16. Ribonucleoside-Diphosphate Reductase (CDP), EC 1.17.4.1
   CDP + Reduced thioredoxin → dCDP + H2O + Oxidized thioredoxin  (cytosol)
   Genes: ACINIS235_RS09820 or ACINIS235_RS09830
   KEGG R02024; MetaNetX MNXR104064

17. adenylate kinase (dCTP)
   AMP + dCTP ⇌ ADP + dCDP  (cytosol)
   Genes: 903905.3.2009_17.peg

18. Cytidylate Kinase (dCMP), EC 2.7.4.13, 2.7.4.14, 2.7.4.25
   ATP + dCMP ⇌ ADP + dCDP  (cytosol)
   Genes: ACINIS235_RS21475
   Rhea 25097; KEGG R01665; MetaNetX MNXR97053

19. Nucleoside-Diphosphate Kinase (ATP:dCDP), EC 2.7.4.6
   ATP + dCDP ⇌ ADP + dCTP  (cytosol)
   Genes: ACINIS235_RS12090
   Rhea 27681; KEGG R02326; MetaNetX MNXR101939

20. dCTP deaminase, EC 3.5.4.13
   dCTP + H2O + H+ → dUTP + Ammonium  (cytosol)
   Genes: ACINIS235_RS10025
   Rhea 22683; KEGG R02325; MetaNetX MNXR97201

21. adenylate kinase (dUTP)
   AMP + dUTP ⇌ ADP + dUDP  (cytosol)
   Genes: 903905.3.2009_17.peg

22. Nucleoside-Diphosphate Kinase (ATP:dUDP), EC 2.7.4.6
   ATP + dUDP ⇌ ADP + dUTP  (cytosol)
   Genes: ACINIS235_RS12090
   Rhea 28585; KEGG R02331; MetaNetX MNXR101938

23. Deoxyguanylate Kinase (dGMP:ATP), EC 2.7.4.12, 2.7.4.13, 2.7.4.8
   ATP + dGMP ⇌ ADP + dGDP  (cytosol)
   Genes: ACINIS235_RS06675
   Rhea 12700; KEGG R02090; MetaNetX MNXR97320

24. adenylate kinase (dGTP)
   AMP + dGTP ⇌ ADP + dGDP  (cytosol)
   Genes: 903905.3.2009_17.peg

25. Nucleoside-Diphosphate Kinase (ATP:dGDP), EC 2.7.4.6
   ATP + dGDP ⇌ ADP + dGTP  (cytosol)
   Genes: ACINIS235_RS12090
   Rhea 27693; KEGG R01857; MetaNetX MNXR96118

26. Deoxyuridine Phosphorylase, EC 2.4.2.1, 2.4.2.2, 2.4.2.3, 2.4.2.4
   Deoxyuridine + phosphate ⇌ 2-Deoxy-D-ribose 1-phosphate + uracil  (cytosol)
   Genes: ACINIS235_RS07880
   Rhea 22827; KEGG R02484; MetaNetX MNXR97818

27. hypoxanthine dehydrogenase, EC 1.17.1.4
   H2O + Hypoxanthine + NAD+ → H+ + NADH + Xanthine  (cytosol)
   Genes: ACINIS235_RS09405 or ACINIS235_RS09400 or ACINIS235_RS09400
   Rhea 24673; KEGG R01768; MetaNetX MNXR100747

28. Purine-Nucleoside Phosphorylase (Xanthosine), EC 2.4.2.-, 2.4.2.1
   phosphate + xanthosine ⇌ alpha-D-Ribose 1-phosphate + Xanthine  (cytosol)
   Genes: ACINIS235_RS07880
   Rhea 27641; KEGG R02297; MetaNetX MNXR103349

29. Purine-Nucleoside Phosphorylase (Adenosine), EC 2.4.2.1
   Adenosine + phosphate ⇌ Adenine + alpha-D-Ribose 1-phosphate  (cytosol)
   Genes: ACINIS235_RS07880
   Rhea 27645; KEGG R01561; MetaNetX MNXR103343

30. IMP Dehydrogenase, EC 1.1.1.205
   H2O + IMP + NAD+ → H+ + NADH + Xanthosine 5-phosphate  (cytosol)
   Genes: 903905.3.691_19.peg
   Rhea 11711; KEGG R01130; MetaNetX MNXR100830

31. GMP Synthase, EC 6.3.5.2
   ATP + L-glutamine + H2O + Xanthosine 5-phosphate → AMP + L-glutamate + GMP + 2 H+ + Diphosphate  (cytosol)
   Genes: 903905.3.494_17.peg
   Rhea 11683; KEGG R01231; MetaNetX MNXR100384

32. Guanylate Kinase (GMP:ATP), EC 2.7.4.8
   ATP + GMP ⇌ ADP + GDP  (cytosol)
   Genes: ACINIS235_RS06675
   Rhea 20783; KEGG R00332; MetaNetX MNXR100144

33. guanylate kinase (GMPdATP), EC 2.7.4.8
   dATP + GMP ⇌ dADP + GDP  (cytosol)
   Genes: ACINIS235_RS06675
   MetaNetX MNXR69139

34. adenylate kinase (dATP)
   AMP + dATP ⇌ ADP + dADP  (cytosol)
   Genes: 903905.3.2009_17.peg

35. Nucleoside-Diphosphate Kinase (ATP:dADP), EC 2.7.4.6
   ATP + dADP ⇌ ADP + dATP  (cytosol)
   Genes: ACINIS235_RS12090
   Rhea 27677; KEGG R01137; MetaNetX MNXR101940

36. ATP:AMP Phosphotransferase Ec:2.7.4.11
   ATP + dAMP(2-) ⇌ ADP + dADP  (cytosol)
   Genes: ACINIS235_RS14805
   MetaNetX MNXR68634

37. 5-Nucleotidase (GMP), EC 3.1.3.5
   GMP + H2O → Guanosine + phosphate  (cytosol)
   Genes: ACINIS235_RS22300
   Rhea 27717; KEGG R01227; MetaNetX MNXR100381

38. 5-Nucleotidase (XMP), EC 3.1.3.5
   H2O + Xanthosine 5-phosphate → phosphate + xanthosine  (cytosol)
   Genes: ACINIS235_RS22300
   Rhea 28533; KEGG R02719; MetaNetX MNXR102029

39. Nucleoside-Diphosphate Kinase (ATP:GDP), EC 2.7.4.6
   ATP + GDP ⇌ ADP + GTP  (cytosol)
   Genes: ACINIS235_RS12090
   Rhea 27689; KEGG R00330; MetaNetX MNXR96119

40. 5-Nucleotidase (dAMP), EC 3.1.3.5, 3.1.3.89
   dAMP(2-) + H2O → 2-deoxyadenosine + phosphate  (cytosol)
   Genes: ACINIS235_RS22300
   Rhea 29374; KEGG R02088; MetaNetX MNXR102036

41. Deoxyadenosine Deaminase, EC 3.5.4.4
   2-deoxyadenosine + H2O + H+ → Deoxyinosine + Ammonium  (cytosol)
   Genes: ACINIS235_RS20075 or ACINIS235_RS09675
   Rhea 28193; KEGG R02556; MetaNetX MNXR97076

42. 5-Nucleotidase (AMP), EC 3.1.3.5
   AMP + H2O → Adenosine + phosphate  (cytosol)
   Genes: ACINIS235_RS22300
   Rhea 29378; KEGG R00183; MetaNetX MNXR102037

43. 5-Nucleotidase (dGMP), EC 3.1.3.5, 3.1.3.89
   dGMP + H2O → Deoxyguanosine + phosphate  (cytosol)
   Genes: ACINIS235_RS22300
   Rhea 29382; KEGG R01968; MetaNetX MNXR102038

44. guanosine-3,5-bis(diphosphate) 3-diphosphatase, EC 3.1.7.2
   H2O + Guanosine 3,5-bis(diphosphate) → GDP + Diphosphate  (cytosol)
   Genes: ACINIS235_RS12470 or ACINIS235_RS06685
   MetaNetX MNXR69771

45. Ribonucleoside-Diphosphate Reductase (ADP), EC 1.17.4.1
   ADP + Reduced thioredoxin → dADP + H2O + Oxidized thioredoxin  (cytosol)
   Genes: ACINIS235_RS09820 or ACINIS235_RS09830
   KEGG R02017; MetaNetX MNXR104060

46. Ribonucleoside-Diphosphate Reductase (GDP), EC 1.17.4.1
   GDP + Reduced thioredoxin → dGDP + H2O + Oxidized thioredoxin  (cytosol)
   Genes: ACINIS235_RS09820 or ACINIS235_RS09830
   KEGG R02019; MetaNetX MNXR104062

47. Ribonucleoside-Diphosphate Reductase (UDP), EC 1.17.4.1
   Reduced thioredoxin + UDP → dUDP + H2O + Oxidized thioredoxin  (cytosol)
   Genes: ACINIS235_RS09820 or ACINIS235_RS09830
   KEGG R02018; MetaNetX MNXR104066

48. Sulfate Adenylyltransferase, EC 2.7.7.4
   ATP + H+ + sulfate → 5-adenylyl sulfate(2-) + Diphosphate  (cytosol)
   Genes: 903905.3.2031_9.peg or 903905.3.2032_10.peg
   KEGG R00529; MetaNetX MNXR104240

49. Adenylyl-Sulfate Kinase, EC 2.7.1.25
   5-adenylyl sulfate(2-) + ATP → ADP + H+ + Phosphoadenosine phosphosulfate  (cytosol)
   Genes: 903905.3.2031_9.peg
   Rhea 24155; KEGG R00509; MetaNetX MNXR95159

50. Thymidylate Synthase, EC 2.1.1.45
   dUMP + 5,10-Methylenetetrahydrofolate → 7,8-Dihydrofolate + dTMP  (cytosol)
   Genes: 903905.3.1405_20.peg
   KEGG R02101; MetaNetX MNXR104889

51. DTMP Kinase, EC 2.7.4.12, 2.7.4.13, 2.7.4.9
   ATP + dTMP → ADP + dTDP  (cytosol)
   Genes: ACINIS235_RS17000
   Rhea 13520; KEGG R02094; MetaNetX MNXR97804

52. adenylate kinase (dTTP)
   AMP + dTTP ⇌ ADP + dTDP  (cytosol)
   Genes: 903905.3.2009_17.peg

53. Nucleoside-Diphosphate Kinase (ATP:dTDP), EC 2.7.4.6
   ATP + dTDP ⇌ ADP + dTTP  (cytosol)
   Genes: ACINIS235_RS12090
   Rhea 27685; KEGG R02093; MetaNetX MNXR101937

54. UMP Kinase, EC 2.7.4.14, 2.7.4.22, 2.7.4.4
   ATP + UMP ⇌ ADP + UDP  (cytosol)
   KEGG R00158; MetaNetX MNXR105118

55. ITPcytidine 5-phosphotransferase, EC 2.7.4.14
   Cytidine + ITP(3-) → CMP + H+ + IDP(3-)  (cytosol)
   Genes: ACINIS235_RS21475
   MetaNetX MNXR73711

56. Nucleoside-Diphosphate Kinase (ATP:IDP), EC 2.7.4.6
   ATP + IDP(3-) ⇌ ADP + ITP(3-)  (cytosol)
   Genes: ACINIS235_RS12090
   Rhea 30350; KEGG R00722; MetaNetX MNXR101941

Genes: 903905.3.2009_17.peg, ACINIS235_RS14805, ACINIS235_RS21645, ACINIS235_RS17285, ACINIS235_RS0104615, 903905.3.2031_9.peg, 903905.3.3130.peg, ACINIS235_RS09080, ACINIS235_RS21595, ACINIS235_RS15915, ACINIS235_RS21475, ACINIS235_RS20075, ACINIS235_RS09675, ACINIS235_RS10025, ACINIS235_RS06675, ACINIS235_RS17000, ACINIS235_RS07880, 903905.3.494_17.peg, ACINIS235_RS09405, ACINIS235_RS09400, 903905.3.691_19.peg, ACINIS235_RS12090, 903905.3.1445_16.peg, ACINIS235_RS22300, ACINIS235_RS12470, ACINIS235_RS06685, ACINIS235_RS09820, ACINIS235_RS09830, 903905.3.2032_10.peg, 903905.3.1405_20.peg